One subsystem of Nostoc-punctiforme (paromita98/RECONSTRUCTION-OF-GENOME-SCALE-METABOLIC-MODEL), a genome-scale metabolic model of Nostoc punctiforme: 7 reactions and 1 gene.

reaction | equation | compartment | EC | gene rule | PMID
L-Cysteine hydrogen-sulfide-lyase (deaminating; pyruvate-forming) | H2O + L-Cysteine => H+ + Pyruvate + NH3 + H2S | cytosol | 4.4.1.1, 4.2.1.15 | NC_010628_1_7942964_7941672 | -
L-Cystine L-Cysteine-lyase (deaminating) | H2O + L-Cystine <=> Pyruvate + NH3 + Thiocysteine | cytosol | 4.4.1.1, 4.2.1.15 | NC_010628_1_7942964_7941672 | -
Cystathionine L-homocysteine-lyase (deaminating) | H2O + Cystathionine => Pyruvate + NH3 + Homocysteine | cytosol | 4.4.1.13, 4.4.1.6, 4.4.1.8 | - | -
Selenocystathionine L-homocysteine-lyase (deaminating) | H2O + Selenocystathionine => Pyruvate + NH3 + Selenohomocysteine | cytosol | 4.4.1.13, 4.4.1.6, 4.4.1.8 | - | -
S-Alkyl-L-cysteine alkylthiol-lyase (deaminating) | H2O + H+ + S-Alkyl-L-cysteine => Pyruvate + NH3 + Alkyl thiol | cytosol | 4.4.1.13, 4.4.1.6, 4.4.1.8 | - | -
RS-CH2-CH(NH3+)COO- thiol-lyase (deaminating) | H2O + H+ + S-Aryl-L-cysteine => Pyruvate + NH3 + RSH | cytosol | 4.4.1.13, 4.4.1.6, 4.4.1.8 | - | -
L-cystathionine L-homocysteine-lyase (deaminating; pyruvate-forming) | H2O + (2R)-2-azaniumyl-4-{[(2R)-2-azaniumyl-2-carboxylatoethyl]sulfanyl}butanoate => Pyruvate + NH3 + Homocysteine | cytosol | 4.4.1.13, 4.4.1.6, 4.4.1.8 | - | -

Subsystem: S-(6-hydroxy-4-methylhexan-4-yl)-L-cysteinylglycine degradation